A KEGG organism pathway
Organism: Brevibacterium sp. JSBI002 (Prokaryotes > Bacteria > Actinomycetota > Brevibacterium)
Genes are placed on KEGG's reference pathway by orthology. The organism may not use every step.
Only part of this genome's gene assignments is listed here.

Reaction sequence 1 (genes listed for only part of it)
Step 1: 5-(2-Hydroxyethyl)-4-methylthiazole => 4-Methyl-5-(2-phosphooxyethyl)thiazole. Reaction R04448.
Step 2: New starting compound: 4-Amino-5-hydroxymethyl-2-methylpyrimidine => 4-Amino-2-methyl-5-(phosphooxymethyl)pyrimidine. ATP + 4-Amino-5-hydroxymethyl-2-methylpyrimidine <=> ADP + 4-Amino-2-methyl-5-(phosphooxymethyl)pyrimidine (R03471, EC 2.7.1.49). Catalysed by hydroxymethylpyrimidine/phosphomethylpyrimidine kinase: thiD (LJ362_12660).
Step 3: 4-Amino-2-methyl-5-(phosphooxymethyl)pyrimidine => 4-Amino-5-hydroxymethyl-2-methylpyrimidine diphosphate. ATP + 4-Amino-2-methyl-5-(phosphooxymethyl)pyrimidine <=> ADP + 4-Amino-5-hydroxymethyl-2-methylpyrimidine diphosphate (R04509, EC 2.7.4.7). Catalysed by hydroxymethylpyrimidine/phosphomethylpyrimidine kinase: thiD.
Step 4: 4-Amino-5-hydroxymethyl-2-methylpyrimidine diphosphate + 4-Methyl-5-(2-phosphooxyethyl)thiazole => Thiamin monophosphate. 4-Amino-5-hydroxymethyl-2-methylpyrimidine diphosphate + 4-Methyl-5-(2-phosphooxyethyl)thiazole <=> Diphosphate + Thiamin monophosphate (R03223, EC 2.5.1.3). Catalysed by thiamine-phosphate pyrophosphorylase: thiE (LJ362_06485), thiE (LJ362_12665).

Reaction sequence 2 (genes listed for only part of it)
Step 1: Sulfur-carrier protein => Adenylyl-[sulfur-carrier protein]. Reaction R07459.
Step 2: Adenylyl-[sulfur-carrier protein] => Thiocarboxy-[sulfur-carrier protein]. Reaction R07461.
Step 3: New starting compound: Glycine => Iminoglycine. Glycine + Oxygen <=> Iminoglycine + Hydrogen peroxide (R07463, EC 1.4.3.19). Catalysed by glycine oxidase: thiO (LJ362_06480).
Step 4: 1-Deoxy-D-xylulose 5-phosphate + Iminoglycine + Thiocarboxy-[sulfur-carrier protein] => 2-[(2R,5Z)-2-Carboxy-4-methylthiazol-5(2H)-ylidene]ethyl phosphate. Reaction R10247.
Step 5: 2-[(2R,5Z)-2-Carboxy-4-methylthiazol-5(2H)-ylidene]ethyl phosphate => 2-(2-Carboxy-4-methylthiazol-5-yl)ethyl phosphate. Reaction R09977.
Step 6: New starting compound: Aminoimidazole ribotide => 4-Amino-2-methyl-5-(phosphooxymethyl)pyrimidine. Aminoimidazole ribotide + S-Adenosyl-L-methionine <=> 4-Amino-2-methyl-5-(phosphooxymethyl)pyrimidine + 5'-Deoxyadenosine + L-Methionine + Formate + CO (R03472, EC 4.1.99.17). Catalysed by phosphomethylpyrimidine synthase: thiC (LJ362_01745).
Step 7: 4-Amino-2-methyl-5-(phosphooxymethyl)pyrimidine => 4-Amino-5-hydroxymethyl-2-methylpyrimidine diphosphate. Reaction R04509 (thiD), as in step 3 of reaction sequence 1.
Step 8: 4-Amino-5-hydroxymethyl-2-methylpyrimidine diphosphate + 2-(2-Carboxy-4-methylthiazol-5-yl)ethyl phosphate => Thiamin monophosphate. 4-Amino-5-hydroxymethyl-2-methylpyrimidine diphosphate + 2-(2-Carboxy-4-methylthiazol-5-yl)ethyl phosphate <=> Thiamin monophosphate + Diphosphate + CO2 (R10712, EC 2.5.1.3). Catalysed by thiamine-phosphate pyrophosphorylase: thiE.
Step 9: Thiamin monophosphate => Thiamin diphosphate. ATP + Thiamin monophosphate <=> ADP + Thiamin diphosphate (R00617, EC 2.7.4.16). Catalysed by thiamine-monophosphate kinase: thiL (LJ362_11355).

Further reactions
- Thiamin monophosphate => Thiamine. Thiamin monophosphate + H2O <=> Thiamine + Orthophosphate (R02135, EC 3.1.3.1, 3.1.3.100). Catalysed by alkaline phosphatase: phoA (LJ362_16240); ribosome biogenesis GTPase / thiamine phosphate phosphatase: rsgA (LJ362_07205).
- Thiamin diphosphate => Thiamin monophosphate. Thiamin diphosphate + H2O <=> Thiamin monophosphate + Orthophosphate (R00615, EC 3.6.1.-). Catalysed by ribosome biogenesis GTPase / thiamine phosphate phosphatase: rsgA.
- Thiamin diphosphate => Thiamin triphosphate. Thiamin diphosphate + ADP <=> Thiamin triphosphate + AMP (R11319, EC 2.7.4.3). Catalysed by adenylate kinase: LJ362_04935.

This pathway is Thiamine metabolism - Brevibacterium sp. JSBI002.
KEGG pathway brej00730
Class: Metabolism > Metabolism of cofactors and vitamins

Modules complete in this genome
- Thiamine salvage pathway, HMP/HET => TMP (M00899)
